EMBL GEMs Helicobacter bilis AAQJH: Transport, Inner Membrane
Organism: Helicobacter bilis AAQJH
97 reactions and 19 genes.
The model file names no subsystems; reactions are grouped by the subsystem or pathway that their identifiers have in BiGG, VMH, KEGG or MetaCyc, so a group may be only a fragment of its pathway.

- 2-dodecanoyl-sn-glycerol 3-phosphate [periplasm] => 2-dodecanoyl-sn-glycerol 3-phosphate [cytosol]. 2-Acyl-sn-glycero-3-phosphatidate (n-C12:0) transporter via facilitated diffusion (periplasm), no gene assigned.
- 2-hexadec-9-enoyl-sn-glycerol 3-phosphate [periplasm] => 2-hexadec-9-enoyl-sn-glycerol 3-phosphate [cytosol]. 2-Acyl-sn-glycero-3-phosphatidate (n-C16:1) transporter via facilitated diffusion (periplasm), no gene assigned.
- 2-octadecanoyl-sn-glycerol 3-phosphate [periplasm] => 2-octadecanoyl-sn-glycerol 3-phosphate [cytosol]. 2-Acyl-sn-glycero-3-phosphatidate (n-C18:0) transporter via facilitated diffusion (periplasm), no gene assigned.
- 2-Acyl-sn-glycero-3-phosphoethanolamine (n-C12:0) [periplasm] => 2-Acyl-sn-glycero-3-phosphoethanolamine (n-C12:0) [cytosol]. 2-Acyl-sn-glycero-3-phosphoethanolamine (n-C12:0) transporter via facilitated diffusion (periplasm), no gene assigned.
- 2-Acyl-sn-glycero-3-phosphoethanolamine (n-C14:0) [periplasm] => 2-Acyl-sn-glycero-3-phosphoethanolamine (n-C14:0) [cytosol]. 2-Acyl-sn-glycero-3-phosphoethanolamine (n-C14:0) transporter via facilitated diffusion (periplasm), no gene assigned.
- 2-Acyl-sn-glycero-3-phosphoethanolamine (n-C14:1) [periplasm] => 2-Acyl-sn-glycero-3-phosphoethanolamine (n-C14:1) [cytosol]. 2-Acyl-sn-glycero-3-phosphoethanolamine (n-C14:1) transporter via facilitated diffusion (periplasm), no gene assigned.
- 2-Acyl-sn-glycero-3-phosphoethanolamine (n-C16:0) [periplasm] => 2-Acyl-sn-glycero-3-phosphoethanolamine (n-C16:0) [cytosol]. 2-Acyl-sn-glycero-3-phosphoethanolamine (n-C16:0) transporter via facilitated diffusion (periplasm), no gene assigned.
- 2-Acyl-sn-glycero-3-phosphoethanolamine (n-C16:1) [periplasm] => 2-Acyl-sn-glycero-3-phosphoethanolamine (n-C16:1) [cytosol]. 2-Acyl-sn-glycero-3-phosphoethanolamine (n-C16:1) transporter via facilitated diffusion (periplasm), no gene assigned.
- 2-Acyl-sn-glycero-3-phosphoethanolamine (n-C18:0) [periplasm] => 2-Acyl-sn-glycero-3-phosphoethanolamine (n-C18:0) [cytosol]. 2-Acyl-sn-glycero-3-phosphoethanolamine (n-C18:0) transporter via facilitated diffusion (periplasm), no gene assigned.
- 2-Acyl-sn-glycero-3-phosphoethanolamine (n-C18:1) [periplasm] => 2-Acyl-sn-glycero-3-phosphoethanolamine (n-C18:1) [cytosol]. 2-Acyl-sn-glycero-3-phosphoethanolamine (n-C18:1) transporter via facilitated diffusion (periplasm), no gene assigned.
- 2-Acyl-sn-glycero-3-phosphoglycerol (n-C12:0) [periplasm] => 2-Acyl-sn-glycero-3-phosphoglycerol (n-C12:0) [cytosol]. 2-Acyl-sn-glycero-3-phosphoglycerol (n-C12:0) transporter via facilitated diffusion (periplasm), no gene assigned.
- 2-Acyl-sn-glycero-3-phosphoglycerol (n-C14:0) [periplasm] => 2-Acyl-sn-glycero-3-phosphoglycerol (n-C14:0) [cytosol]. 2-Acyl-sn-glycero-3-phosphoglycerol (n-C14:0) transporter via facilitated diffusion (periplasm), no gene assigned.
- 2-Acyl-sn-glycero-3-phosphoglycerol (n-C14:1) [periplasm] => 2-Acyl-sn-glycero-3-phosphoglycerol (n-C14:1) [cytosol]. 2-Acyl-sn-glycero-3-phosphoglycerol (n-C14:1) transporter via facilitated diffusion (periplasm), no gene assigned.
- 2-Acyl-sn-glycero-3-phosphoglycerol (n-C16:0) [periplasm] => 2-Acyl-sn-glycero-3-phosphoglycerol (n-C16:0) [cytosol]. 2-Acyl-sn-glycero-3-phosphoglycerol (n-C16:0) transporter via facilitated diffusion (periplasm), no gene assigned.
- 2-Acyl-sn-glycero-3-phosphoglycerol (n-C16:1) [periplasm] => 2-Acyl-sn-glycero-3-phosphoglycerol (n-C16:1) [cytosol]. 2-Acyl-sn-glycero-3-phosphoglycerol (n-C16:1) transporter via facilitated diffusion (periplasm), no gene assigned.
- 2-Acyl-sn-glycero-3-phosphoglycerol (n-C18:0) [periplasm] => 2-Acyl-sn-glycero-3-phosphoglycerol (n-C18:0) [cytosol]. 2-Acyl-sn-glycero-3-phosphoglycerol (n-C18:0) transporter via facilitated diffusion (periplasm), no gene assigned.
- 2-Acyl-sn-glycero-3-phosphoglycerol (n-C18:1) [periplasm] => 2-Acyl-sn-glycero-3-phosphoglycerol (n-C18:1) [cytosol]. 2-Acyl-sn-glycero-3-phosphoglycerol (n-C18:1) transporter via facilitated diffusion (periplasm), no gene assigned.
- H+ [periplasm] + 3-Oxoadipate [periplasm] <=> H+ [cytosol] + 3-Oxoadipate [cytosol]. 3OXOADPt LPAREN pp RPAREN, encoded by WP_077389008.1.
- Acetate [periplasm] + H+ [periplasm] <=> Acetate [cytosol] + H+ [cytosol]. Acetate reversible transport via proton symport (periplasm), encoded by WP_077389377.1.
- Acetate [periplasm] + Sodium [periplasm] <=> Acetate [cytosol] + Sodium [cytosol]. Na+/Acetate symport (periplasm), encoded by WP_077390361.1.
- 2-Oxoglutarate [periplasm] + H+ [periplasm] <=> 2-Oxoglutarate [cytosol] + H+ [cytosol]. 2-oxoglutarate reversible transport via symport (periplasm), encoded by WP_077389008.1.
- L-Arabinose [cytosol] + H+ [periplasm] => H+ [cytosol] + L-Arabinose [periplasm]. L-arabinose transport via proton antiport (periplasm), encoded by WP_077388114.1.
- L-Asparagine [periplasm] + H+ [periplasm] <=> L-Asparagine [cytosol] + H+ [cytosol]. L-asparagine reversible transport via proton symport (periplasm), no gene assigned.
- L-Aspartate [periplasm] + 2 H+ [periplasm] => L-Aspartate [cytosol] + 2 H+ [cytosol]. Aspartate transport via proton symport (2 H) (periplasm), encoded by WP_077389377.1.
- L-Aspartate [periplasm] + 3 H+ [periplasm] => L-Aspartate [cytosol] + 3 H+ [cytosol]. L-asparate transport via proton symport (3 H) (periplasm), encoded by WP_077388122.1.
- H+ [periplasm] + Benzoate [periplasm] => H+ [cytosol] + Benzoate [cytosol]. Benzoate transport in via proton symport (periplasm), encoded by WP_077389377.1.
- CO2 [periplasm] <=> CO2 [cytosol]. CO2 transporter via diffusion (periplasm), spontaneous (no gene).
- H+ [periplasm] + D-Lactate [periplasm] <=> H+ [cytosol] + D-Lactate [cytosol]. D-lactate transport via proton symport (periplasm), encoded by WP_077387961.1.
- Ethanol [periplasm] <=> Ethanol [cytosol]. Ethanol reversible transport via diffusion (periplasm), spontaneous (no gene).
- GTP [cytosol] + H2O [cytosol] + Fe3+ [periplasm] => Fe3+ [cytosol] + GDP [cytosol] + H+ [cytosol] + Phosphate [cytosol]. Iron (III) transport via ABC system (GTP) (periplasm), no gene assigned.
- Formate [cytosol] => Formate [periplasm]. Formate transport via diffusion (cytoplasm to periplasm), no gene assigned.
- Fumarate [periplasm] + 2 H+ [periplasm] => Fumarate [cytosol] + 2 H+ [cytosol]. Fumarate transport via proton symport (2 H) (periplasm), encoded by WP_077389377.1.
- Succinate [cytosol] + Fumarate [periplasm] <=> Fumarate [cytosol] + Succinate [periplasm]. Succinate:fumarate antiporter (periplasm), encoded by WP_077388122.1.
- 2 H+ [periplasm] + Succinate [periplasm] => 2 H+ [cytosol] + Succinate [cytosol]. Succinate transport via proton symport (2 H) (periplasm), encoded by WP_077389377.1.
- 3 H+ [periplasm] + Succinate [periplasm] => 3 H+ [cytosol] + Succinate [cytosol]. Succintate transport via proton symport (3 H) (periplasm), encoded by WP_077388122.1.
- Fumarate [periplasm] + 3 H+ [periplasm] => Fumarate [cytosol] + 3 H+ [cytosol]. Fumarate transport via proton symport (3 H) (periplasm), encoded by WP_077388122.1.
- D-Glucuronate [periplasm] + H+ [periplasm] <=> D-Glucuronate [cytosol] + H+ [cytosol]. D-glucuronate transport via proton symport, reversible (periplasm), no gene assigned.
- L-Glutamate [periplasm] + Sodium [periplasm] => L-Glutamate [cytosol] + Sodium [cytosol]. Na+/glutamate symport (periplasm), encoded by WP_005216613.1.
- ATP [cytosol] + H2O [cytosol] + Glycerol 3-phosphate [periplasm] => ADP [cytosol] + Glycerol 3-phosphate [cytosol] + H+ [cytosol] + Phosphate [cytosol]. Sn-Glycerol 3-phosphate transport via ABC system (periplasm) (EC 3.6.3.20), no gene assigned.
- Glycolate [periplasm] + H+ [periplasm] <=> Glycolate [cytosol] + H+ [cytosol]. Glycolate transport via proton symport, reversible (periplasm), encoded by WP_077387961.1.
- Glycolate [periplasm] + Sodium [periplasm] => Glycolate [cytosol] + Sodium [cytosol]. Glycolate transport via sodium symport (periplasm), encoded by WP_077390361.1.
- Glycerol [cytosol] <=> Glycerol [periplasm]. Glycerol transport via channel (periplasm), spontaneous (no gene).
- H2O [periplasm] <=> H2O [cytosol]. H2O transport via diffusion (periplasm), spontaneous (no gene).
- H+ [periplasm] + Hexanoate (n-C6:0) [periplasm] <=> H+ [cytosol] + Hexanoate (n-C6:0) [cytosol]. Hexanoate transport via proton symport, reversible (periplasm), no gene assigned.
- Hypoxanthine [periplasm] <=> Hypoxanthine [cytosol]. Hypoxanthine transport (periplasm), no gene assigned.
- ATP [cytosol] + H2O [cytosol] + KDO(2)-lipid IV(A) [cytosol] => ADP [cytosol] + H+ [cytosol] + Phosphate [cytosol] + KDO(2)-lipid IV(A) [periplasm]. KDO(2)-lipid IV A transport via ABC system (periplasm), encoded by WP_077388529.1.
- H+ [periplasm] + L-Lactate [periplasm] <=> H+ [cytosol] + L-Lactate [cytosol]. L-lactate reversible transport via proton symport (periplasm), encoded by WP_077387961.1.
- L-Lysine [cytosol] + H+ [periplasm] => H+ [cytosol] + L-Lysine [periplasm]. L-lysine transport out via proton antiport (cytoplasm to periplasm), encoded by WP_077389658.1.
- 2 H+ [periplasm] + L-Malate [periplasm] => 2 H+ [cytosol] + L-Malate [cytosol]. Malate transport via proton symport (2 H) (periplasm), encoded by WP_077389377.1.
- 3 H+ [periplasm] + L-Malate [periplasm] => 3 H+ [cytosol] + L-Malate [cytosol]. Malate transport via proton symport (3 H) (periplasm), encoded by WP_077388122.1.
- Methanol [periplasm] <=> Methanol [cytosol]. Methanol reversible transport via diffusion (periplasm), spontaneous (no gene).
- H+ [periplasm] + Mn2+ [periplasm] => H+ [cytosol] + Mn2+ [cytosol]. Manganese (Mn+2) transport in via proton symport (periplasm), no gene assigned.
- Nickel [cytosol] + H+ [periplasm] + Potassium [periplasm] => H+ [cytosol] + Potassium [cytosol] + Nickel [periplasm]. Nickel transport out via antiport (periplasm), no gene assigned.
- 2 H+ [periplasm] + Oxaloacetate [periplasm] => 2 H+ [cytosol] + Oxaloacetate [cytosol]. Oxaloacetate transport via proton symport 2 H  periplasm, encoded by WP_077389377.1.
- 2 H+ [periplasm] + Orotate [periplasm] => 2 H+ [cytosol] + Orotate [cytosol]. Orotate transport via proton symport (2 H) (periplasm), encoded by WP_077389377.1.
- ATP [cytosol] + H2O [cytosol] + 1,2-didodecanoyl-sn-glycerol 3-phosphate [cytosol] => ADP [cytosol] + H+ [cytosol] + Phosphate [cytosol] + 1,2-didodecanoyl-sn-glycerol 3-phosphate [periplasm]. Phosphatidate transport via ABC system (n-C12:0, periplasm), encoded by WP_077388529.1.
- ATP [cytosol] + H2O [cytosol] + 1,2-ditetradecanoyl-sn-glycerol 3-phosphate [cytosol] => ADP [cytosol] + H+ [cytosol] + Phosphate [cytosol] + 1,2-ditetradecanoyl-sn-glycerol 3-phosphate [periplasm]. Phosphatidate transport via ABC system (n-C14:0, periplasm), encoded by WP_077388529.1.
- ATP [cytosol] + H2O [cytosol] + 1,2-ditetradec-7-enoyl-sn-glycerol 3-phosphate [cytosol] => ADP [cytosol] + H+ [cytosol] + Phosphate [cytosol] + 1,2-ditetradec-7-enoyl-sn-glycerol 3-phosphate [periplasm]. Phosphatidate transport via ABC system (n-C14:1, periplasm), encoded by WP_077388529.1.
- ATP [cytosol] + H2O [cytosol] + 1,2-dihexadecanoyl-sn-glycerol 3-phosphate [cytosol] => ADP [cytosol] + H+ [cytosol] + Phosphate [cytosol] + 1,2-dihexadecanoyl-sn-glycerol 3-phosphate [periplasm]. Phosphatidate transport via ABC system (n-C16:0, periplasm), encoded by WP_077388529.1.
- ATP [cytosol] + H2O [cytosol] + 1,2-dihexadec-9-enoyl-sn-glycerol 3-phosphate [cytosol] => ADP [cytosol] + H+ [cytosol] + Phosphate [cytosol] + 1,2-dihexadec-9-enoyl-sn-glycerol 3-phosphate [periplasm]. Phosphatidate transport via ABC system (n-C16:1, periplasm), encoded by WP_077388529.1.
- ATP [cytosol] + H2O [cytosol] + 1,2-dioctadecanoyl-sn-glycerol 3-phosphate [cytosol] => ADP [cytosol] + H+ [cytosol] + Phosphate [cytosol] + 1,2-dioctadecanoyl-sn-glycerol 3-phosphate [periplasm]. Phosphatidate transport via ABC system (n-C18:0, periplasm), encoded by WP_077388529.1.
- ATP [cytosol] + H2O [cytosol] + 1,2-dioctadec-11-enoyl-sn-glycerol 3-phosphate [cytosol] => ADP [cytosol] + H+ [cytosol] + Phosphate [cytosol] + 1,2-dioctadec-11-enoyl-sn-glycerol 3-phosphate [periplasm]. Phosphatidate transport via ABC system (n-C18:1, periplasm), encoded by WP_077388529.1.
- Sodium [periplasm] + Phenylacetic acid [periplasm] <=> Sodium [cytosol] + Phenylacetic acid [cytosol]. Phenylacetic acid transport via sodium symport MSF, encoded by WP_077390361.1.
- ATP [cytosol] + H2O [cytosol] + Phosphatidylethanolamine (didodecanoyl, n-C12:0) [cytosol] => ADP [cytosol] + H+ [cytosol] + Phosphate [cytosol] + Phosphatidylethanolamine (didodecanoyl, n-C12:0) [periplasm]. Phosphatidylethanolamine transport via ABC system (n-C12:0, periplasm), encoded by WP_077388529.1.
- ATP [cytosol] + H2O [cytosol] + Phosphatidylethanolamine (ditetradecanoyl, n-C14:0) [cytosol] => ADP [cytosol] + H+ [cytosol] + Phosphate [cytosol] + Phosphatidylethanolamine (ditetradecanoyl, n-C14:0) [periplasm]. Phosphatidylethanolamine transport via ABC system (n-C14:0, periplasm), encoded by WP_077388529.1.
- ATP [cytosol] + H2O [cytosol] + Phosphatidylethanolamine (ditetradec-7-enoyl, n-C14:1) [cytosol] => ADP [cytosol] + H+ [cytosol] + Phosphate [cytosol] + Phosphatidylethanolamine (ditetradec-7-enoyl, n-C14:1) [periplasm]. Phosphatidylethanolamine transport via ABC system (n-C14:1, periplasm), encoded by WP_077388529.1.
- ATP [cytosol] + H2O [cytosol] + Phosphatidylethanolamine (dihexadecanoyl, n-C16:0) [cytosol] => ADP [cytosol] + H+ [cytosol] + Phosphate [cytosol] + Phosphatidylethanolamine (dihexadecanoyl, n-C16:0) [periplasm]. Phosphatidylethanolamine transport via ABC system (n-C16:0, periplasm), encoded by WP_077388529.1.
- ATP [cytosol] + H2O [cytosol] + Phosphatidylethanolamine (dihexadec-9enoyl, n-C16:1) [cytosol] => ADP [cytosol] + H+ [cytosol] + Phosphate [cytosol] + Phosphatidylethanolamine (dihexadec-9enoyl, n-C16:1) [periplasm]. Phosphatidylethanolamine transport via ABC system (n-C16:1, periplasm), encoded by WP_077388529.1.
- ATP [cytosol] + H2O [cytosol] + Phosphatidylethanolamine (dioctadecanoyl, n-C18:0) [cytosol] => ADP [cytosol] + H+ [cytosol] + Phosphate [cytosol] + Phosphatidylethanolamine (dioctadecanoyl, n-C18:0) [periplasm]. Phosphatidylethanolamine transport via ABC system (n-C18:0, periplasm), encoded by WP_077388529.1.
- ATP [cytosol] + H2O [cytosol] + Phosphatidylethanolamine (dioctadec-11-enoyl, n-C18:1) [cytosol] => ADP [cytosol] + H+ [cytosol] + Phosphate [cytosol] + Phosphatidylethanolamine (dioctadec-11-enoyl, n-C18:1) [periplasm]. Phosphatidylethanolamine transport via ABC system (n-C18:1, periplasm), encoded by WP_077388529.1.
- ATP [cytosol] + H2O [cytosol] + Phosphatidylglycerol (didodecanoyl, n-C12:0) [cytosol] => ADP [cytosol] + H+ [cytosol] + Phosphate [cytosol] + Phosphatidylglycerol (didodecanoyl, n-C12:0) [periplasm]. Phosphatidylglycerol transport via ABC system (n-C12:0, periplasm), encoded by WP_077388529.1.
- ATP [cytosol] + H2O [cytosol] + Phosphatidylglycerol (ditetradecanoyl, n-C14:0) [cytosol] => ADP [cytosol] + H+ [cytosol] + Phosphate [cytosol] + Phosphatidylglycerol (ditetradecanoyl, n-C14:0) [periplasm]. Phosphatidylglycerol transport via ABC system (n-C14:0, periplasm), encoded by WP_077388529.1.
- ATP [cytosol] + H2O [cytosol] + Phosphatidylglycerol (ditetradec-7-enoyl, n-C14:1) [cytosol] => ADP [cytosol] + H+ [cytosol] + Phosphate [cytosol] + Phosphatidylglycerol (ditetradec-7-enoyl, n-C14:1) [periplasm]. Phosphatidylglycerol transport via ABC system (n-C14:1, periplasm), encoded by WP_077388529.1.
- ATP [cytosol] + H2O [cytosol] + Phosphatidylglycerol (dihexadecanoyl, n-C16:0) [cytosol] => ADP [cytosol] + H+ [cytosol] + Phosphate [cytosol] + Phosphatidylglycerol (dihexadecanoyl, n-C16:0) [periplasm]. Phosphatidylglycerol transport via ABC system (n-C16:0, periplasm), encoded by WP_077388529.1.
- ATP [cytosol] + H2O [cytosol] + Phosphatidylglycerol (dihexadec-9-enoyl, n-C16:1) [cytosol] => ADP [cytosol] + H+ [cytosol] + Phosphate [cytosol] + Phosphatidylglycerol (dihexadec-9-enoyl, n-C16:1) [periplasm]. Phosphatidylglycerol transport via ABC system (n-C16:1, periplasm), encoded by WP_077388529.1.
- ATP [cytosol] + H2O [cytosol] + Phosphatidylglycerol (dioctadecanoyl, n-C18:0) [cytosol] => ADP [cytosol] + H+ [cytosol] + Phosphate [cytosol] + Phosphatidylglycerol (dioctadecanoyl, n-C18:0) [periplasm]. Phosphatidylglycerol transport via ABC system (n-C18:0, periplasm), encoded by WP_077388529.1.
- ATP [cytosol] + H2O [cytosol] + Phosphatidylglycerol (dioctadec-11-enoyl, n-C18:1) [cytosol] => ADP [cytosol] + H+ [cytosol] + Phosphate [cytosol] + Phosphatidylglycerol (dioctadec-11-enoyl, n-C18:1) [periplasm]. Phosphatidylglycerol transport via ABC system (n-C18:1, periplasm), encoded by WP_077388529.1.
- ATP [cytosol] + H2O [cytosol] + Protoheme [cytosol] => ADP [cytosol] + H+ [cytosol] + Phosphate [cytosol] + Protoheme [periplasm]. Protoheme transport via ABC system (periplasm) (EC 3.6.3.41), encoded by yajC [WP_004085733_1] and WP_077388666.1 and WP_077388811.1.
- H+ [periplasm] + Propionate (n-C3:0) [periplasm] => H+ [cytosol] + Propionate (n-C3:0) [cytosol]. H+/Propionate symporter (periplasm), no gene assigned.
- ATP [cytosol] + H2O [cytosol] + Putrescine [periplasm] => ADP [cytosol] + H+ [cytosol] + Phosphate [cytosol] + Putrescine [cytosol]. Putrescine transport via ABC system (periplasm) (EC 3.6.3.31), encoded by M1L96_RS04485 [WP_004086969_1].
- H+ [periplasm] + L-Serine [periplasm] <=> H+ [cytosol] + L-Serine [cytosol]. L-serine reversible transport via proton symport (periplasm), encoded by WP_005219187.1.
- Spermidine [cytosol] + H+ [periplasm] => H+ [cytosol] + Spermidine [periplasm]. Spermidine transport out via proton antiport (periplasm), encoded by WP_005216778.1 and WP_077388664.1.
- D-tartrate [periplasm] <=> D-tartrate [cytosol]. D Tartrate facilitated transport periplasm, no gene assigned.
- 3 H+ [periplasm] + D-tartrate [periplasm] => 3 H+ [cytosol] + D-tartrate [cytosol]. D-tartrate transport via proton symport (3 H) (periplasm), encoded by WP_077388122.1.
- ATP [cytosol] + H2O [cytosol] + Taurine [periplasm] => ADP [cytosol] + H+ [cytosol] + Phosphate [cytosol] + Taurine [cytosol]. Taurine transport via ABC system (periplasm) (EC 3.6.3.36), no gene assigned.
- ATP [cytosol] + H2O [cytosol] + L-Arginine [periplasm] => ADP [cytosol] + L-Arginine [cytosol] + H+ [cytosol] + Phosphate [cytosol]. L-arginine transport via ABC system (periplasm) (EC 3.6.3.21), no gene assigned.
- L-Arginine [cytosol] + H+ [periplasm] => H+ [cytosol] + L-Arginine [periplasm]. L-arginine transport out via proton antiport (cytoplasm to periplasm), encoded by WP_077389658.1.
- H+ [periplasm] + D Arabinose [periplasm] => H+ [cytosol] + D Arabinose [cytosol]. D-arabinose transport via proton symport (periplasm), no gene assigned.
- H+ [periplasm] + D Arabinose [cytosol] => H+ [cytosol] + D Arabinose [periplasm]. D-arabinose transport via proton antiport (periplasm), encoded by WP_077388114.1.
- H+ [cytosol] + Indole [cytosol] => H+ [periplasm] + Indole [periplasm]. Indole transport via proton symport, irreversible (periplasm), encoded by WP_077388912.1 and WP_077390231.1.
- H+ [periplasm] + Indole [periplasm] <=> H+ [cytosol] + Indole [cytosol]. Indole transport via proton symport, reversible (periplasm), no gene assigned.
- Lactose [cytosol] + H+ [periplasm] => H+ [cytosol] + Lactose [periplasm]. Lactose transport via proton aniport (periplasm), encoded by WP_077388114.1.
- H+ [periplasm] + Lactose [periplasm] <=> H+ [cytosol] + Lactose [cytosol]. Lactose transport via proton symport (periplasm), no gene assigned.
- H+ [periplasm] + Melibiose [periplasm] => H+ [cytosol] + Melibiose [cytosol]. Melibiose transport in via symport (periplasm), no gene assigned.
- Melibiose [cytosol] + H+ [periplasm] => H+ [cytosol] + Melibiose [periplasm]. Melibiose transport in via antiport (periplasm), encoded by WP_077388114.1.
- L-Threonine [cytosol] + H+ [periplasm] => H+ [cytosol] + L-Threonine [periplasm]. L-threonine efflux transport via proton antiport (periplasm), encoded by WP_077388056.1.
- H+ [periplasm] + L-Threonine [periplasm] <=> H+ [cytosol] + L-Threonine [cytosol]. L-threonine reversible transport via proton symport (periplasm), no gene assigned.

Genes: WP_077389008.1, WP_077389377.1, WP_077390361.1, WP_077388114.1, WP_077389658.1, WP_077388122.1, WP_077387961.1, WP_005216613.1, WP_077388912.1, WP_077390231.1, WP_077388529.1, yajC, WP_077388666.1, WP_077388811.1, M1L96_RS04485, WP_005219187.1, WP_005216778.1, WP_077388664.1, WP_077388056.1